AGORA2 Streptococcus mutans TCI 294: Exchange/demand reaction
Organism: Streptococcus mutans TCI 294
168 reactions and 119 genes.

1. Demand for ATP, Cytosolic (DM_atp_c_)
   ATP + H2O => ADP + H+ + phosphate  (cytosol)

2. DNA replication (dreplication)
   => DNA replication  (cytosol)
   Genes: KCE_RS0102145 and unknown gene and KCE_RS0107445 and KCE_RS0106900 and KCE_RS0108515 and KCE_RS0107060 and KCE_RS0107680 and KCE_RS0100010 and KCE_RS0107685 and KCE_RS0105440 and (WP_002263999.1 or KCE_RS0108325 or I6L88_RS00510 [WP_002261867.1]) and KCE_RS0105380 and KCE_RS0105300 and (KCE_RS0104480 or topA [WP_002262866.1]) and KCE_RS0105455 and KCE_RS0102655 and KCE_RS0106755 and (WP_019317700.1 or KCE_RS0105030) and unknown gene and (dnaA [WP_002262648.1] or KCE_RS0100005) and KCE_RS0102825 and (KCE_RS0103675 or WP_024784947.1) and (WP_019321260.1 or KCE_RS0105750 or WP_025983485.1)

3. Protein biosynthesis (pbiosynthesis)
   => Protein biosynthesis  (cytosol)
   Genes: KCE_RS0108940 and KCE_RS0109385 and KCE_RS0103660 and KCE_RS0108995 and unknown gene and KCE_RS0108845 and KCE_RS0101605 and KCE_RS0109365 and KCE_RS0101610 and KCE_RS0107935 and KCE_RS0102940 and KCE_RS0102000 and KCE_RS0106740 and KCE_RS0108890 and KCE_RS0108975 and (KCE_RS0109380 or KCE_RS0108145) and KCE_RS0100705 and KCE_RS0104280 and KCE_RS0105095 and KCE_RS0108985 and KCE_RS0102520 and KCE_RS0108965 and KCE_RS0109545 and KCE_RS0103890 and KCE_RS0108960 and unknown gene and KCE_RS0108900 and unknown gene and KCE_RS0108135 and KCE_RS0100700 and KCE_RS0107275 and KCE_RS0108930 and KCE_RS0108430 and KCE_RS0108970 and KCE_RS0108320 and KCE_RS0100480 and KCE_RS0109020 and KCE_RS0100645 and KCE_RS0100625 and KCE_RS0108990 and (KCE_RS0102150 or WP_002266353.1) and KCE_RS0105915 and KCE_RS0101510 and KCE_RS0109525 and KCE_RS0109050 and KCE_RS0103815 and KCE_RS0109000 and KCE_RS0108955 and KCE_RS0108140 and KCE_RS0108945 and KCE_RS0101460 and KCE_RS0108905 and KCE_RS0106750 and KCE_RS0108950 and KCE_RS0108935 and KCE_RS0109015 and KCE_RS0109630 and KCE_RS0109395 and KCE_RS0107080 and KCE_RS0101995 and unknown gene and KCE_RS0107330 and KCE_RS0108980 and KCE_RS0103805 and KCE_RS0103455 and (KCE_RS0107195 or KCE_RS0109400 or KCE_RS0108645) and KCE_RS0108330 and unknown gene and KCE_RS0108620 and KCE_RS0105800 and KCE_RS0103145 and KCE_RS0109010 and KCE_RS0108910 and (KCE_RS0100055 or WP_002268097.1) and KCE_RS0105850 and KCE_RS0103140 and KCE_RS0104285

4. RNA transcription (rtranscription)
   => RNA transcription  (cytosol)
   Genes: unknown genes and KCE_RS0106775 and KCE_RS0104030 and KCE_RS0106770 and KCE_RS0103905 and (KCE_RS0106760 or rnc [WP_002266141.1]) and KCE_RS0103680 and KCE_RS0108895 and (WP_002262511.1 or KCE_RS0101490) and KCE_RS0108835 and KCE_RS0108830 and KCE_RS0101890

Boundary reactions, cytosol, leaves the system: 2-(Hydroxymethyl)phenol; 4-Hydroxy-benzyl alcohol; 5-deoxyribose; 5-Methylthio-D-ribose; Hydroquinone; teichuronic acid (GlcA + GalNac, 45 repeating unit).

Boundary reactions, cytosol, both ways: 4,5-dihydroxy-2,3-pentanedione; Produced biomass; Peptidoglycan polymer (n-1 subunits).

Boundary reactions, extracellular space, both ways: 4-Aminobenzoate; 7-Aminoclonazepam; chenodeoxycholate; L-cysteate(1-); Acetate; Acetaldehyde; N-acetyl-D-glucosamine; (R)-Acetoin; Adenine; L-alanine; L-alanyl-L-aspartate; L-alanyl-L-glutamine; L-alanyl-L-glutamate; L-alanylglycine; L-alanyl-L-histidine; L-alanyl-L-leucine; L-alanyl-L-threonine; 7-Amino Nitrozepam; L-arabinose; Arbutin; L-arginine; Arsenobetaine; L-aspartate; Biotin; butanesulfonate; benzoate; Benzamide; calcium(2+); Cadmium; cellobiose; L-cysteinylglycine; Chloramphenicol; Choline; Cholate; Choline sulfate; Citrate; Chloride; Carbon dioxide; Co2+; L-Carnitine; crotonobetaine; Cu2+; L-cysteine; Clonazepam; deoxycholic acid; Gemcitabine; 2,2-Difluorodeoxyuridine; glycochenodeoxycholate; Diacetyl; ethanesulfonate; Ethanol; Fe2+; Fe3+; Ferrichrome; Folate; Formate; D-Fructose; Fumarate; D-Galactose; galactitol; D-Glucosamine; gamma-butyrobetaine; glycocholate; D-glucose; L-glutamine; L-glutamate; Glycine; Glycyl-L-asparagine; Glycyl-L-aspartate; glycine betaine; Gly-Cys; Glycyl-L-glutamine; Glycyl-L-glutamate; Glycylleucine; Glycyl-L-methionine; Glycylphenylalanine; Glycylproline; Glycyl-L-tyrosine; Guanine; proton; Water; Hydrogen sulfide; hexanesulfonate; Hg2+; L-histidine; Hypoxanthine; L-isoleucine; Chicory inulin; Isethionic acid; potassium; Kestose (2 fru, 1 glc inulin-type fructo-oligosaccharide); Kestopentaose (4 fru, 1 glc inulin-type fructo-oligosaccharide); Kestotetraose (3 fru, 1 glc inulin-type fructo-oligosaccharide); L-lactate; Lactose; L-leucine; L-lysine; Maltose; Maltohexaose; maltotriose; D-Mannose; mannotriose (beta-1,4); Melibiose; D-Methionine; L-methionine; L-methionyl-L-alanine; L-methionine-R-sulfoxide; L-Methionine Sulfoxide; magnesium; Mn2+; D-Mannitol; 3-(n-Morpholino)Propanesulfonic Acid; Menaquinone 7; methanesulfonate; Nicotinate; Nicotinamide; Nitrosochloramphenicol; Ammonium; NMN; Nitrazepam, Benzalin, Neozepam; O2; Lead; L-phenylalanine; Protoheme; hydrogenphosphate; (R)-Pantothenate; L-proline; Putrescine; Pyridoxamine; Raffinose; Riboflavin; Salicin; D-glucitol; L-serine; sulfate; Spermidine; starch, structure 1 (1,6-{7[1,4-Glc], 4[1,4-Glc]}); starch, structure 2 (1,6-{2[1,4-Glc], [1,4-Glc]}); Stachyose; Succinate; Sucrose; sulfoacetate; Taurine; taurocholate; taurochenodeoxycholate; Taurodeoxycholic acid; Thiamin; L-threonine; Trehalose; L-tryptophan.

Boundary reactions, extracellular space, both ways: L-tyrosine; uracil; L-valine; xylitol; Zinc.